Purine synthesis in Mycobacterium tuberculosis H37Rv
Subsystem of Published model iNJ661m, a genome-scale metabolic model of Mycobacterium tuberculosis H37Rv. It holds 3 reactions and 2 genes.
The model file names no subsystems; reactions are grouped by the subsystem or pathway that their identifiers have in BiGG, VMH, KEGG or MetaCyc, so a group may be only a fragment of its pathway.

- Adenosine + GTP => AMP + GDP + H in the cytoplasm. adenosine kinase, encoded by adoK.
- Adenosine + dGTP => AMP + dGDP + H in the cytoplasm. adenosine kinase, encoded by adoK.
- 5-amino-1-5-phospho-D-ribosyl-imidazole-4-carboxylate + L-Aspartate + ATP <=> S-2-5-Amino-1-5-phospho-D-ribosyl-imidazole-4-carboxamidosuccinate + ADP + H + Phosphate in the cytoplasm. phosphoribosylaminoimidazolesuccinocarboxamide synthase, encoded by purC.